Biosynthesis of amino acids - Rathayibacter sp. VKM Ac-2759
KEGG pathway rath01230
Organism: Rathayibacter sp. VKM Ac-2759 (Prokaryotes > Bacteria > Actinomycetota > Rathayibacter)
The steps and any description are KEGG's general ones. This genome's genes are matched to them by orthology.
Only part of this genome's gene assignments is listed here.
Class: Pathway map

This map presents a modular architecture of the biosynthesis pathways of twenty amino acids, which may be viewed as consisting of the core part and its extensions. The core part is the KEGG module for conversion of three-carbon compounds from glyceraldehyde-3P to pyruvate, together with the pathways around serine and glycine. This KEGG module is the most conserved one in the KEGG MODULE database and is found in almost all the completely sequenced genomes. The extensions are the pathways containing the reaction modules RM001, RM033, RM032, and RM002 for biosynthesis of branched-chain amino acids (left) and basic amino acids (bottom), and the pathways for biosynthesis of histidine and aromatic amino acids (top right). It is interesting to note that the so-called essential amino acids that cannot be synthesized in human and other organisms generally appear in these extensions. Furthermore, the bottom extension of basic amino acids appears to be most divergent containing multiple pathways for lysine biosynthesis and multiple gene sets for arginine biosynthesis.

Valine/isoleucine biosynthesis, pyruvate => valine / 2-oxobutanoate => isoleucine (module M00019, complete in this genome):
1) Pyruvate => (S)-2-Acetolactate. (S)-2-Acetolactate + CO2 <=> 2 Pyruvate (R00226, EC 2.2.1.6). Catalysed by acetolactate synthase I/III small subunit: ilvN (GSU68_06170).
2) (S)-2-Acetolactate <=> 3-Hydroxy-3-methyl-2-oxobutanoic acid (R05071, EC 1.1.1.86). Catalysed by ketol-acid reductoisomerase: ilvC (GSU68_06175).
3) 3-Hydroxy-3-methyl-2-oxobutanoic acid => (R)-2,3-Dihydroxy-3-methylbutanoate. (R)-2,3-Dihydroxy-3-methylbutanoate + NADP+ <=> 3-Hydroxy-3-methyl-2-oxobutanoic acid + NADPH + H+ (R04440, EC 1.1.1.86). Catalysed by ketol-acid reductoisomerase: ilvC.
* Alternative to steps 2-3: (S)-2-Acetolactate => (R)-2,3-Dihydroxy-3-methylbutanoate. (R)-2,3-Dihydroxy-3-methylbutanoate + NADP+ <=> (S)-2-Acetolactate + NADPH + H+ (R04439, EC 1.1.1.86). Catalysed by ketol-acid reductoisomerase: ilvC.
4) (R)-2,3-Dihydroxy-3-methylbutanoate => 3-Methyl-2-oxobutanoic acid. (R)-2,3-Dihydroxy-3-methylbutanoate <=> 3-Methyl-2-oxobutanoic acid + H2O (R04441, EC 4.2.1.9). Catalysed by dihydroxy-acid dehydratase: ilvD (GSU68_06160).
5) 3-Methyl-2-oxobutanoic acid <=> L-Valine. Reaction R01214.
6) New starting compound: 2-Oxobutanoate => (S)-2-Aceto-2-hydroxybutanoate. Pyruvate + 2-Oxobutanoate <=> (S)-2-Aceto-2-hydroxybutanoate + CO2 (R08648, EC 2.2.1.6). Catalysed by acetolactate synthase I/III small subunit: ilvN.
7) (S)-2-Aceto-2-hydroxybutanoate <=> (R)-3-Hydroxy-3-methyl-2-oxopentanoate (R05069, EC 1.1.1.86). Catalysed by ketol-acid reductoisomerase: ilvC.
8) (R)-3-Hydroxy-3-methyl-2-oxopentanoate => (R)-2,3-Dihydroxy-3-methylpentanoate. (R)-2,3-Dihydroxy-3-methylpentanoate + NADP+ <=> (R)-3-Hydroxy-3-methyl-2-oxopentanoate + NADPH + H+ (R05068, EC 1.1.1.86). Catalysed by ketol-acid reductoisomerase: ilvC.
9) (R)-2,3-Dihydroxy-3-methylpentanoate => (S)-3-Methyl-2-oxopentanoic acid. (R)-2,3-Dihydroxy-3-methylpentanoate <=> (S)-3-Methyl-2-oxopentanoic acid + H2O (R05070, EC 4.2.1.9). Catalysed by dihydroxy-acid dehydratase: ilvD.
10) (S)-3-Methyl-2-oxopentanoic acid <=> L-Isoleucine. Reaction R02199.

Histidine biosynthesis, PRPP => histidine (module M00026, complete in this genome):
1) 5-Phospho-alpha-D-ribose 1-diphosphate => 1-(5-Phospho-D-ribosyl)-ATP. Reaction R01071.
2) 1-(5-Phospho-D-ribosyl)-ATP => Phosphoribosyl-AMP. 1-(5-Phospho-D-ribosyl)-ATP + H2O <=> Phosphoribosyl-AMP + Diphosphate (R04035, EC 3.6.1.31). Catalysed by phosphoribosyl-ATP pyrophosphohydrolase: GSU68_08270.
3) Phosphoribosyl-AMP => 5-(5-Phospho-D-ribosylaminoformimino)-1-(5-phosphoribosyl)-imidazole-4-carboxamide. Phosphoribosyl-AMP + H2O <=> 5-(5-Phospho-D-ribosylaminoformimino)-1-(5-phosphoribosyl)-imidazole-4-carboxamide (R04037, EC 3.5.4.19). Catalysed by phosphoribosyl-AMP cyclohydrolase: hisI (GSU68_08285).
4) 5-(5-Phospho-D-ribosylaminoformimino)-1-(5-phosphoribosyl)-imidazole-4-carboxamide => N-(5'-Phospho-D-1'-ribulosylformimino)-5-amino-1-(5''-phospho-D-ribosyl)-4-imidazolecarboxamide. Reaction R04640.
5) N-(5'-Phospho-D-1'-ribulosylformimino)-5-amino-1-(5''-phospho-D-ribosyl)-4-imidazolecarboxamide => D-erythro-1-(Imidazol-4-yl)glycerol 3-phosphate. N-(5'-Phospho-D-1'-ribulosylformimino)-5-amino-1-(5''-phospho-D-ribosyl)-4-imidazolecarboxamide + L-Glutamine <=> D-erythro-1-(Imidazol-4-yl)glycerol 3-phosphate + 1-(5'-Phosphoribosyl)-5-amino-4-imidazolecarboxamide + L-Glutamate (R04558, EC 4.3.2.10). Catalysed by imidazole glycerol-phosphate synthase subunit HisF: hisF (GSU68_08280); imidazole glycerol-phosphate synthase subunit HisH: hisH (GSU68_06795).
6) D-erythro-1-(Imidazol-4-yl)glycerol 3-phosphate => 3-(Imidazol-4-yl)-2-oxopropyl phosphate. D-erythro-1-(Imidazol-4-yl)glycerol 3-phosphate <=> 3-(Imidazol-4-yl)-2-oxopropyl phosphate + H2O (R03457, EC 4.2.1.19). Catalysed by imidazoleglycerol-phosphate dehydratase: hisB (GSU68_06790).
7) 3-(Imidazol-4-yl)-2-oxopropyl phosphate => L-Histidinol phosphate. Reaction R03243.
8) L-Histidinol phosphate => L-Histidinol. L-Histidinol phosphate + H2O <=> L-Histidinol + Orthophosphate (R03013, EC 3.1.3.15). Catalysed by histidinol-phosphatase: hisN (GSU68_06105).
9) L-Histidinol => L-Histidinal. L-Histidinol + NAD+ <=> L-Histidinal + NADH + H+ (R03012, EC 1.1.1.23). Catalysed by histidinol dehydrogenase: hisD (GSU68_07845).
10) L-Histidinal => L-Histidine. L-Histidinal + H2O + NAD+ <=> L-Histidine + NADH + H+ (R01163, EC 1.1.1.23). Catalysed by histidinol dehydrogenase: hisD.

Serine biosynthesis, glycerate-3P => serine (module M00020, complete in this genome):
1) 3-Phospho-D-glycerate <=> 3-Phosphonooxypyruvate. 3-Phospho-D-glycerate + NAD+ <=> 3-Phosphonooxypyruvate + NADH + H+ (R01513, EC 1.1.1.95). Catalysed by D-3-phosphoglycerate dehydrogenase / 2-oxoglutarate reductase: GSU68_06195.
2) 3-Phosphonooxypyruvate <=> O-Phospho-L-serine. O-Phospho-L-serine + 2-Oxoglutarate <=> 3-Phosphonooxypyruvate + L-Glutamate (R04173, EC 2.6.1.52). Catalysed by phosphoserine aminotransferase: GSU68_12890.
3) O-Phospho-L-serine => L-Serine. O-Phospho-L-serine + H2O <=> L-Serine + Orthophosphate (R00582, EC 3.1.3.3). Catalysed by phosphoserine phosphatase: serB (GSU68_08600).

Pentose phosphate pathway, non-oxidative phase, fructose-6P => ribose-5P (module M00007, complete in this genome):
1) D-Fructose 6-phosphate + D-Glyceraldehyde 3-phosphate <=> D-Erythrose 4-phosphate + D-Xylulose 5-phosphate. Reaction R01067.
2) D-Erythrose 4-phosphate + D-Fructose 6-phosphate <=> Sedoheptulose 7-phosphate + D-Glyceraldehyde 3-phosphate. Sedoheptulose 7-phosphate + D-Glyceraldehyde 3-phosphate <=> D-Erythrose 4-phosphate + D-Fructose 6-phosphate (R08575, EC 2.2.1.2). Catalysed by transaldolase: tal (GSU68_08525).
3) Sedoheptulose 7-phosphate + D-Glyceraldehyde 3-phosphate <=> D-Ribose 5-phosphate + D-Xylulose 5-phosphate. Reaction R01641.
4) D-Xylulose 5-phosphate <=> D-Ribulose 5-phosphate. D-Ribulose 5-phosphate <=> D-Xylulose 5-phosphate (R01529, EC 5.1.3.1). Catalysed by ribulose-phosphate 3-epimerase: rpe (GSU68_08265).
5) D-Ribulose 5-phosphate <=> D-Ribose 5-phosphate. D-Ribose 5-phosphate <=> D-Ribulose 5-phosphate (R01056, EC 5.3.1.6). Catalysed by ribose 5-phosphate isomerase B: GSU68_09480.

Cysteine biosynthesis, serine => cysteine (module M00021, complete in this genome):
1) L-Serine => O-Acetyl-L-serine. L-Serine + Acetyl-CoA <=> O-Acetyl-L-serine + CoA (R00586, EC 2.3.1.30). Catalysed by serine O-acetyltransferase: cysE (GSU68_03825).
2) O-Acetyl-L-serine + Hydrogen sulfide => L-Cysteine. O-Acetyl-L-serine + Hydrogen sulfide <=> L-Cysteine + Acetate (R00897, EC 2.5.1.47). Catalysed by cysteine synthase: cysK (GSU68_03820).

Arginine biosynthesis, ornithine => arginine (module M00844, partly present):
1) Carbamoyl phosphate + L-Ornithine => L-Citrulline. Carbamoyl phosphate + L-Ornithine <=> Orthophosphate + L-Citrulline (R01398, EC 2.1.3.3). Catalysed by ornithine carbamoyltransferase: argF (GSU68_06885).
2) L-Citrulline + L-Aspartate => N-(L-Arginino)succinate. Reaction R01954.
3) N-(L-Arginino)succinate => L-Arginine + Fumarate. N-(L-Arginino)succinate <=> Fumarate + L-Arginine (R01086, EC 4.3.2.1). Catalysed by argininosuccinate lyase: argH (GSU68_06890), argH (GSU68_08740).

Further reactions:
* meso-2,6-Diaminoheptanedioate => L-Lysine. meso-2,6-Diaminoheptanedioate <=> L-Lysine + CO2 (R00451, EC 4.1.1.20). Catalysed by diaminopimelate decarboxylase: lysA (GSU68_11405).
* 2,3,4,5-Tetrahydrodipicolinate => N-Succinyl-2-L-amino-6-oxoheptanedioate. Succinyl-CoA + 2,3,4,5-Tetrahydrodipicolinate + H2O <=> CoA + N-Succinyl-2-L-amino-6-oxoheptanedioate (R04365, EC 2.3.1.117). Catalysed by 2,3,4,5-tetrahydropyridine-2,6-dicarboxylate N-succinyltransferase: dapD (GSU68_11495).
* L-Homoserine => O-Succinyl-L-homoserine. Succinyl-CoA + L-Homoserine <=> CoA + O-Succinyl-L-homoserine (R01777, EC 2.3.1.46). Catalysed by homoserine O-acetyltransferase/O-succinyltransferase: GSU68_11880.
* N-Acetyl-L-glutamate => N-Acetyl-L-glutamate 5-phosphate. ATP + N-Acetyl-L-glutamate <=> ADP + N-Acetyl-L-glutamate 5-phosphate (R02649, EC 2.7.2.8). Catalysed by acetylglutamate kinase: argB (GSU68_06875).
* 3-Dehydroquinate => 3-Dehydroshikimate. 3-Dehydroquinate <=> 3-Dehydroshikimate + H2O (R03084, EC 4.2.1.10). Catalysed by 3-dehydroquinate dehydratase II: aroQ (GSU68_12500).
* Shikimate 3-phosphate => 5-O-(1-Carboxyvinyl)-3-phosphoshikimate. Phosphoenolpyruvate + Shikimate 3-phosphate <=> Orthophosphate + 5-O-(1-Carboxyvinyl)-3-phosphoshikimate (R03460, EC 2.5.1.19). Catalysed by 3-phosphoshikimate 1-carboxyvinyltransferase: aroA (GSU68_11970).
* 5-O-(1-Carboxyvinyl)-3-phosphoshikimate => Chorismate. 5-O-(1-Carboxyvinyl)-3-phosphoshikimate <=> Chorismate + Orthophosphate (R01714, EC 4.2.3.5). Catalysed by chorismate synthase: aroC (GSU68_08155).
* D-Glyceraldehyde 3-phosphate <=> 3-Phospho-D-glyceroyl phosphate. D-Glyceraldehyde 3-phosphate + Orthophosphate + NAD+ <=> 3-Phospho-D-glyceroyl phosphate + NADH + H+ (R01061, EC 1.2.1.12). Catalysed by glyceraldehyde 3-phosphate dehydrogenase (phosphorylating): gap (GSU68_08480).
* 3-Phospho-D-glyceroyl phosphate <=> 3-Phospho-D-glycerate. ATP + 3-Phospho-D-glycerate <=> ADP + 3-Phospho-D-glyceroyl phosphate (R01512, EC 2.7.2.3). Catalysed by phosphoglycerate kinase: pgk (GSU68_08485).
* Phosphoenolpyruvate => Pyruvate. ATP + Pyruvate <=> ADP + Phosphoenolpyruvate (R00200, EC 2.7.1.40). Catalysed by pyruvate kinase: pyk (GSU68_08330).
* S-Adenosyl-L-homocysteine => S-Ribosyl-L-homocysteine. S-Adenosyl-L-homocysteine + H2O <=> S-Ribosyl-L-homocysteine + Adenine (R00194, EC 3.2.2.9). Catalysed by adenosylhomocysteine nucleosidase: mtnN (GSU68_00230).
* 1-(2-Carboxyphenylamino)-1-deoxy-D-ribulose 5-phosphate => Indoleglycerol phosphate. 1-(2-Carboxyphenylamino)-1-deoxy-D-ribulose 5-phosphate <=> Indoleglycerol phosphate + CO2 + H2O (R03508, EC 4.1.1.48). Catalysed by indole-3-glycerol phosphate synthase: trpC (GSU68_08300).
* D-Fructose 1,6-bisphosphate <=> D-Glyceraldehyde 3-phosphate. D-Fructose 1,6-bisphosphate <=> Glycerone phosphate + D-Glyceraldehyde 3-phosphate (R01068, EC 4.1.2.13). Catalysed by fructose-bisphosphate aldolase, class II: fbaA (GSU68_11695).
* L-Glutamate => L-Glutamyl 5-phosphate. ATP + L-Glutamate <=> ADP + L-Glutamyl 5-phosphate (R00239, EC 2.7.2.11). Catalysed by glutamate 5-kinase: proB (GSU68_08720).
* (R)-2-Methylmalate => 2-Methylmaleate. (R)-2-Methylmalate <=> 2-Methylmaleate + H2O (R03896, EC 4.2.1.35). Catalysed by 3-isopropylmalate/(R)-2-methylmalate dehydratase large subunit: leuC (GSU68_10880); 3-isopropylmalate/(R)-2-methylmalate dehydratase small subunit: leuD (GSU68_10875).
* 2-Methylmaleate => D-erythro-3-Methylmalate. 2-Methylmaleate + H2O <=> D-erythro-3-Methylmalate (R03898, EC 4.2.1.35). Catalysed by 3-isopropylmalate/(R)-2-methylmalate dehydratase large subunit: leuC; 3-isopropylmalate/(R)-2-methylmalate dehydratase small subunit: leuD.
* Prephenate => Phenylpyruvate. Prephenate <=> Phenylpyruvate + H2O + CO2 (R01373, EC 4.2.1.51). Catalysed by prephenate dehydratase: pheA (GSU68_14000).
* Phenylpyruvate => L-Phenylalanine. L-Phenylalanine + 2-Oxoglutarate <=> Phenylpyruvate + L-Glutamate (R00694, EC 2.6.1.1). Catalysed by aspartate aminotransferase: GSU68_04255.
* 3-(4-Hydroxyphenyl)pyruvate => L-Tyrosine. L-Tyrosine + 2-Oxoglutarate <=> 3-(4-Hydroxyphenyl)pyruvate + L-Glutamate (R00734, EC 2.6.1.1). Catalysed by aspartate aminotransferase: GSU68_04255.
* Citrate <=> Isocitrate (R01324, EC 4.2.1.3). Catalysed by aconitate hydratase A / 2-methylisocitrate dehydratase: acnA (GSU68_09150).
* L-Arogenate => L-Phenylalanine. L-Arogenate <=> L-Phenylalanine + H2O + CO2 (R00691, EC 4.2.1.51). Catalysed by prephenate dehydratase: pheA.
* L-Serine + L-Homocysteine => L-Cystathionine. L-Serine + L-Homocysteine <=> L-Cystathionine + H2O (R01290, EC 4.2.1.22). Catalysed by cystathionine beta-synthase: GSU68_04605.
* 3-Methyl-2-oxobutanoic acid => alpha-Isopropylmalate. alpha-Isopropylmalate + CoA <=> Acetyl-CoA + 3-Methyl-2-oxobutanoic acid + H2O (R01213, EC 2.3.3.13). Catalysed by 2-isopropylmalate synthase: leuA (GSU68_10560).
* alpha-Isopropylmalate => (2R,3S)-3-Isopropylmalate. (2R,3S)-3-Isopropylmalate <=> alpha-Isopropylmalate (R10170, EC 4.2.1.33). Catalysed by 3-isopropylmalate/(R)-2-methylmalate dehydratase large subunit: leuC; 3-isopropylmalate/(R)-2-methylmalate dehydratase small subunit: leuD.
* L-Aspartate <=> Oxaloacetate. L-Aspartate + 2-Oxoglutarate <=> Oxaloacetate + L-Glutamate (R00355, EC 2.6.1.1). Catalysed by aspartate aminotransferase: GSU68_04255.
* L-Glutamine => L-Glutamate. 2 L-Glutamate + NADP+ <=> L-Glutamine + 2-Oxoglutarate + NADPH + H+ (R00114, EC 1.4.1.13). Catalysed by glutamate synthase (NADPH) large chain: gltB (GSU68_08320); glutamate synthase (NADPH) small chain: gltD (GSU68_08325).
* L-Serine => Pyruvate. L-Serine <=> Pyruvate + Ammonia (R00220, EC 4.3.1.17). Catalysed by L-serine dehydratase: GSU68_05445.
* O-Phospho-L-serine => L-Cysteine. O-Phospho-L-serine + Hydrogen sulfide <=> L-Cysteine + Orthophosphate (R07274, EC 2.5.1.47). Catalysed by cysteine synthase: cysK.
* L-Histidinol => L-Histidine. L-Histidinol + 2 NAD+ + H2O <=> L-Histidine + 2 NADH + 2 H+ (R01158, EC 1.1.1.23). Catalysed by histidinol dehydrogenase: hisD.

Modules complete in this genome:
* Valine/isoleucine biosynthesis, pyruvate => valine / 2-oxobutanoate => isoleucine (M00019)
* Serine biosynthesis, glycerate-3P => serine (M00020)
* Cysteine biosynthesis, serine => cysteine (M00021)
* Histidine biosynthesis, PRPP => histidine (M00026)
* Ornithine biosynthesis, glutamate => ornithine (M00028)
* Formaldehyde assimilation, ribulose monophosphate pathway (M00345)
* Citrate cycle, first carbon oxidation, oxaloacetate => 2-oxoglutarate (M00010)
* Glycolysis, core module involving three-carbon compounds (M00002)
* Pentose phosphate pathway, non-oxidative phase, fructose-6P => ribose-5P (M00007)
* Proline biosynthesis, glutamate => proline (M00015)
* Lysine biosynthesis, succinyl-DAP pathway, aspartate => lysine (M00016)
* Isoleucine biosynthesis, threonine => 2-oxobutanoate => isoleucine (M00570)
* Leucine biosynthesis, 2-oxoisovalerate => 2-oxoisocaproate (M00432)
